Organism: Mus musculus
Category: Metabolic

Summary
A triglyceride (TG, triacylglycerol, TAG, or triacylglyceride) is an ester derived from glycerol and three fatty acids. Triglycerides are the main constituents of body fat in humans and other animals, as well as vegetable fat. They are also present in the blood to enable the bidirectional transference of adipose fat and blood glucose from the liver, and are a major component of human skin oils (Wikipedia). De novo biosynthesis of triglycerides is also known as the phosphatidic acid pathway, and it is mainly associated with the liver and adipose tissue. All membrane-localized enzymes are coloured dark green in the image. First, dihydroxyacetone phosphate (or glycerone phosphate) from glycolysis is used by the cytosolic enzyme glycerol-3-phosphate dehydrogenase [NAD(+)] to synthesize sn-glycerol 3-phosphate. Second, the mitochondrial outer membrane enzyme glycerol-3-phosphate acyltransferase esterifies an acyl-group to the sn-1 position of sn-glycerol 3-phosphate to form 1-acyl-sn-glycerol 3-phosphate (lysophosphatidic acid or LPA). The next three steps are localized to the endoplasmic reticulum membrane. The enzyme 1-acyl-sn-glycerol-3-phosphate acyltransferase converts LPA into phosphatidic acid (1,2-diacyl-sn-glycerol 3-phosphate) by esterifying an acyl-group to the sn-2 position of the glycerol backbone. Next, magnesium-dependent phosphatidate phosphatase catalyzes the conversion of phosphatidic acid into diacylglycerol. Last, the enzyme diacylglycerol O-acyltransferase synthesizes triacylglycerol from diacylglycerol and a fatty acyl-CoA.

Proteins
Diacylglycerol O-acyltransferase 1 (Dgat1, Q9Z2A7); Glycerol-3-phosphate acyltransferase 1, mitochondrial (Gpam, Q61586); Phosphatidate phosphatase LPIN1 (Lpin1, Q91ZP3); 1-acyl-sn-glycerol-3-phosphate acyltransferase beta (Agpat2, Q8K3K7); Glycerol-3-phosphate dehydrogenase [NAD(+)], cytoplasmic (Gpd1, P13707)

Metabolites
Anteisoheneicosanoyl-CoA; Coenzyme A; DG(a-21:0/16:0/0:0); Dihydroxyacetone phosphate; Glycerol 3-phosphate; Hydrogen Ion; LPA(a-21:0/0:0); NAD; NADH; PA(a-21:0/16:0); Palmityl-CoA; Phosphate; Stearoyl-CoA; TG(a-21:0/16:0/18:0); Water

Steps
1. NADH + Dihydroxyacetone phosphate + Hydrogen Ion => NAD + Glycerol 3-phosphate; catalyst: Glycerol-3-phosphate dehydrogenase [NAD(+)], cytoplasmic (Gpd1)
2. Anteisoheneicosanoyl-CoA + Glycerol 3-phosphate => Coenzyme A + LPA(a-21:0/0:0); catalyst: Glycerol-3-phosphate acyltransferase 1, mitochondrial (Gpam)
3. Transport: LPA(a-21:0/0:0) [Mitochondrial Outer Membrane] => LPA(a-21:0/0:0) [Endoplasmic Reticulum Membrane]
4. Palmityl-CoA + LPA(a-21:0/0:0) => Coenzyme A + PA(a-21:0/16:0); catalyst: 1-acyl-sn-glycerol-3-phosphate acyltransferase beta (Agpat2)
5. Water + PA(a-21:0/16:0) => DG(a-21:0/16:0/0:0) + Phosphate; catalyst: Phosphatidate phosphatase LPIN1 (Lpin1)
6. Stearoyl-CoA + DG(a-21:0/16:0/0:0) => Coenzyme A + TG(a-21:0/16:0/18:0); catalyst: Diacylglycerol O-acyltransferase 1 (Dgat1)

Linked pathways
Glycolysis via Dihydroxyacetone phosphate

Pathway: De Novo Triacylglycerol Biosynthesis TG(a-21:0/16:0/18:0) (SMP0103143, PW104183)